Mada106 (Talon-Jost/SynCom): TCA cycle I (prokaryotic)
Organism: an organism or community that the file does not name
29 reactions and 10 genes.

1. (S)-malate:NAD+ oxidoreductase, EC 1.1.1.37
   NAD + L-Malate ⇌ H+ + NADH + Oxaloacetate  (cytosol)
   Genes: gnl_DSMZ_unitig_0_quiver_consensus_2414239_2415225

2. acetyl-CoA:oxaloacetate C-acetyltransferase (thioester-hydrolysing), EC 2.3.3.3, 2.3.3.16, 2.3.3.1, 4.1.3.7
   H2O + Acetyl-CoA + Oxaloacetate → H+ + CoA + Citrate  (cytosol)
   Genes: gnl_DSMZ_unitig_0_quiver_consensus_672542_673810

3. citrate hydroxymutase, EC 4.2.1.3, 4.2.1.4
   Citrate ⇌ Isocitrate  (cytosol)
   Genes: gnl_DSMZ_unitig_0_quiver_consensus_1393184_1395997

4. Isocitrate:NADP+ oxidoreductase (decarboxylating), EC 1.1.1.42
   NADP + Isocitrate → CO2 + 2-Oxoglutarate + NADPH  (cytosol)
   Genes: gnl_DSMZ_unitig_0_quiver_consensus_2386316_2388526

5. Isocitrate:NADP+ oxidoreductase (decarboxylating), EC 1.1.1.42
   NADP + Isocitrate ⇌ H+ + NADPH + Oxalosuccinate  (cytosol)
   Genes: gnl_DSMZ_unitig_0_quiver_consensus_2386316_2388526

6. oxalosuccinate carboxy-lyase (2-oxoglutarate-forming), EC 1.1.1.42
   H+ + Oxalosuccinate → CO2 + 2-Oxoglutarate  (cytosol)
   Genes: gnl_DSMZ_unitig_0_quiver_consensus_2386316_2388526

7. Isocitrate:NADP+ oxidoreductase, EC 1.1.1.42
   NADP + D-threo-Isocitric acid ⇌ H+ + NADPH + Oxalosuccinate  (cytosol)
   Genes: gnl_DSMZ_unitig_0_quiver_consensus_2386316_2388526

8. Isocitrate:NADP+ oxidoreductase, EC 1.1.1.42
   NADP + D-erythro-Isocitric acid ⇌ H+ + NADPH + Oxalosuccinate  (cytosol)
   Genes: gnl_DSMZ_unitig_0_quiver_consensus_2386316_2388526

9. isocitrate hydro-lyase (cis-aconitate-forming), EC 4.2.1.3, 4.2.1.4
   Isocitrate ⇌ H2O + cis-Aconitate  (cytosol)
   Genes: gnl_DSMZ_unitig_0_quiver_consensus_1393184_1395997

10. citrate hydro-lyase (cis-aconitate-forming), EC 4.2.1.3, 4.2.1.4
   Citrate ⇌ H2O + cis-Aconitate  (cytosol)
   Genes: gnl_DSMZ_unitig_0_quiver_consensus_1393184_1395997

11. isocitrate hydro-lyase (cis-aconitate-forming), EC 4.2.1.3, 4.2.1.4
   D-threo-Isocitric acid ⇌ H2O + cis-Aconitate  (cytosol)
   Genes: gnl_DSMZ_unitig_0_quiver_consensus_1393184_1395997

12. isocitrate hydro-lyase (cis-aconitate-forming), EC 4.2.1.3, 4.2.1.4
   D-erythro-Isocitric acid ⇌ H2O + cis-Aconitate  (cytosol)
   Genes: gnl_DSMZ_unitig_0_quiver_consensus_1393184_1395997

13. citrate hydroxymutase, EC 4.2.1.3, 4.2.1.4
   Citrate ⇌ D-threo-Isocitric acid  (cytosol)
   Genes: gnl_DSMZ_unitig_0_quiver_consensus_1393184_1395997

14. Isocitrate:NADP+ oxidoreductase (decarboxylating), EC 1.1.1.42
   NADP + D-threo-Isocitric acid → CO2 + 2-Oxoglutarate + NADPH  (cytosol)
   Genes: gnl_DSMZ_unitig_0_quiver_consensus_2386316_2388526

15. citrate hydroxymutase, EC 4.2.1.3, 4.2.1.4
   Citrate ⇌ D-erythro-Isocitric acid  (cytosol)
   Genes: gnl_DSMZ_unitig_0_quiver_consensus_1393184_1395997

16. Isocitrate:NADP+ oxidoreductase (decarboxylating), EC 1.1.1.42
   NADP + D-erythro-Isocitric acid → CO2 + 2-Oxoglutarate + NADPH  (cytosol)
   Genes: gnl_DSMZ_unitig_0_quiver_consensus_2386316_2388526

17. (S)-Malate:oxygen oxidoreductase, EC 1.1.5.4, 1.1.3.3
   O2 + L-Malate → H2O2 + Oxaloacetate  (cytosol)

18. (S)-malate hydro-lyase (fumarate-forming), EC 4.2.1.2
   L-Malate ⇌ H2O + Fumarate  (cytosol)
   Genes: gnl_DSMZ_unitig_0_quiver_consensus_3036938_3035538

19. fumarate reductase, EC 1.3.5.1
   Fumarate + Menaquinol 8 → Succinate + Menaquinone 8  (cytosol)
   Genes: gnl_DSMZ_unitig_0_quiver_consensus_2559873_2559301 and (gnl_DSMZ_unitig_0_quiver_consensus_2561822_2559876 or gnl_DSMZ_unitig_0_quiver_consensus_2628142_2626586)

20. Succinate:CoA ligase (ADP-forming), EC 6.2.1.5
   ATP + CoA + Succinate ⇌ Phosphate + ADP + Succinyl-CoA  (cytosol)
   Genes: gnl_DSMZ_unitig_0_quiver_consensus_2429288_2428407 and gnl_DSMZ_unitig_0_quiver_consensus_2430488_2429346

21. fumarate reductase complex (i.e. FRD, involved in anaerobic respiration, repressed in aerobic respiration), EC 1.3.5.1
   Succinate + Ubiquinone-8 → Fumarate + Ubiquinol-8  (cytosol)
   Genes: gnl_DSMZ_unitig_0_quiver_consensus_2561822_2559876 or gnl_DSMZ_unitig_0_quiver_consensus_2628142_2626586

22. fumarate reductase, EC 1.3.5.1
   Fumarate + 2-Demethylmenaquinol 8 → Succinate + 2-Demethylmenaquinone 8  (cytosol)
   Genes: gnl_DSMZ_unitig_0_quiver_consensus_2559873_2559301 and (gnl_DSMZ_unitig_0_quiver_consensus_2561822_2559876 or gnl_DSMZ_unitig_0_quiver_consensus_2628142_2626586)

23. Succinic dehydrogenase, EC 1.3.5.1
   Succinate + Ubiquinone-6 → Fumarate + Ubiquinol-6  (cytosol)
   Genes: gnl_DSMZ_unitig_0_quiver_consensus_2561822_2559876 or gnl_DSMZ_unitig_0_quiver_consensus_2628142_2626586

24. succinate dehydrogenase (menaquinol 7:0 proton), EC 1.3.5.1
   Fumarate [cytosol] + mql7 [extracellular space] ⇌ Succinate [cytosol] + Menaquinone 7 [extracellular space]
   Genes: gnl_DSMZ_unitig_0_quiver_consensus_2559873_2559301 and (gnl_DSMZ_unitig_0_quiver_consensus_2561822_2559876 or gnl_DSMZ_unitig_0_quiver_consensus_2628142_2626586)

25. succinate dehydrogenase (methylmenaquinol 7: 0proton), EC 1.3.5.1
   Fumarate [cytosol] + methymenaquinol 7 [extracellular space] → Succinate [cytosol] + methylmenaquinone 7 [extracellular space]
   Genes: gnl_DSMZ_unitig_0_quiver_consensus_2559873_2559301 and (gnl_DSMZ_unitig_0_quiver_consensus_2561822_2559876 or gnl_DSMZ_unitig_0_quiver_consensus_2628142_2626586)

26. Malate dehydrogenase (menaquinone 8 as acceptor), EC 1.1.5.4, 1.1.3.3
   L-Malate + Menaquinone 8 → Oxaloacetate + Menaquinol 8  (cytosol)

27. Itaconate:CoA ligase (ADP-forming), EC 6.2.1.5
   H+ + ATP + CoA + Itaconate ⇌ Phosphate + ADP + Itaconyl-CoA  (cytosol)
   Genes: gnl_DSMZ_unitig_0_quiver_consensus_2429288_2428407 and gnl_DSMZ_unitig_0_quiver_consensus_2430488_2429346

28. FAD-dependent malate dehydrogenase, EC 1.1.5.4, 1.1.3.3
   L-Malate + Ubiquinone-8 → Oxaloacetate + Ubiquinol-8  (cytosol)

29. MDH4, EC 1.1.5.4, 1.1.3.3
   L-Malate + Menaquinone6 → Oxaloacetate + Menaquinol6  (cytosol)

Genes: gnl_DSMZ_unitig_0_quiver_consensus_2386316_2388526, gnl_DSMZ_unitig_0_quiver_consensus_2414239_2415225, gnl_DSMZ_unitig_0_quiver_consensus_672542_673810, gnl_DSMZ_unitig_0_quiver_consensus_2429288_2428407, gnl_DSMZ_unitig_0_quiver_consensus_2430488_2429346, gnl_DSMZ_unitig_0_quiver_consensus_3036938_3035538, gnl_DSMZ_unitig_0_quiver_consensus_1393184_1395997, gnl_DSMZ_unitig_0_quiver_consensus_2559873_2559301, gnl_DSMZ_unitig_0_quiver_consensus_2561822_2559876, gnl_DSMZ_unitig_0_quiver_consensus_2628142_2626586